One subsystem of 79880.20 (emmamglass/ProbioticsAndWomensHealth), a genome-scale metabolic model of Shouchella clausii: 30 reactions and 12 genes.
The model file names no subsystems; reactions are grouped by the subsystem or pathway that their identifiers have in BiGG, VMH, KEGG or MetaCyc, so a group may be only a fragment of its pathway.
The model names genes by KEGG entries, such as rin:ACS15_2410. These are probably homologs, not this organism's own genes.

reaction | equation | compartment | EC | gene rule | PMID
glutathione-S-transferase | 2,3-Epoxyaflatoxin B1 + GSH <=> Aflatoxin B1exo-8,9-epoxide-GSH | cytosol | 2.5.1.18 | rin:ACS15_2410 or sar:SAR0971 or thi:THI_2919 or hsi:BOX17_13615 | -
1,1-Dichloroethylene-Epoxide:Glutathione S-(Chloroepoxyethyl)Transferase [2-(S-Glutathionyl)Acetyl-Chloride-Forming] | 2,2-Dichlorooxirane + GSH <=> 2-(S-Glutathionyl)acetyl chloride + Cl- + H+ | cytosol | 2.5.1.18 | rin:ACS15_2410 or sar:SAR0971 or thi:THI_2919 or hsi:BOX17_13615 | -
Trichloroethene:Glutathione S-(1,2-Dichlorovinyl)Transferase | TCE + GSH <=> DCVG + H+ + Cl- | cytosol | 2.5.1.18 | rin:ACS15_2410 or sar:SAR0971 or thi:THI_2919 or hsi:BOX17_13615 | -
2-(S-Glutathionyl)Acetyl-Chloride:Glutathione 2-(S-Glutathionyl)Acetyltransferase | GSH + 2-(S-Glutathionyl)acetyl chloride <=> 2-(S-Glutathionyl)acetyl glutathione + H+ + Cl- | cytosol | 2.5.1.18 | rin:ACS15_2410 or sar:SAR0971 or thi:THI_2919 or hsi:BOX17_13615 | -
Chloroacetyl-Chloride:Glutathione S-Chloroacetyltransferase | Chloroacetyl chloride + GSH <=> S-(2-Chloroacetyl)glutathione + H+ + Cl- | cytosol | 2.5.1.18 | rin:ACS15_2410 or sar:SAR0971 or thi:THI_2919 or hsi:BOX17_13615 | -
1-Nitro-5-Hydroxy-6-Glutathionyl-5,6-Dihydronaphthalene Glutathione-Lyase (Epoxide-Forming) | 1-Nitronaphthalene-5,6-oxide + GSH <=> 1-Nitro-5-hydroxy-6-glutathionyl-5,6-dihydronaphthalene | cytosol | 2.5.1.18 | rin:ACS15_2410 or sar:SAR0971 or thi:THI_2919 or hsi:BOX17_13615 | -
1-Nitro-7-Hydroxy-8-Glutathionyl-7,8-Dihydronaphthalene Glutathione-Lyase (Epoxide-Forming) | 1-Nitronaphthalene-7,8-oxide + GSH <=> 1-Nitro-7-hydroxy-8-glutathionyl-7,8-dihydronaphthalene | cytosol | 2.5.1.18 | rin:ACS15_2410 or sar:SAR0971 or thi:THI_2919 or hsi:BOX17_13615 | -
2,3-Dihydro-2-S-Glutathionyl-3-Hydroxy Bromobenzene Glutathione-Lyase (Epoxide-Forming) | Bromobenzene-2,3-oxide + GSH <=> 2,3-Dihydro-2-S-glutathionyl-3-hydroxy bromobenzene | cytosol | 2.5.1.18 | rin:ACS15_2410 or sar:SAR0971 or thi:THI_2919 or hsi:BOX17_13615 | -
(1S)-Hydroxy-(2S)-Glutathionyl-1,2-Dihydronaphthalene Glutathione-Lyase (Epoxide-Forming) | (1S,2R)-Naphthalene epoxide + GSH <=> (1S)-Hydroxy-(2S)-glutathionyl-1,2-dihydronaphthalene | cytosol | 2.5.1.18 | rin:ACS15_2410 or sar:SAR0971 or thi:THI_2919 or hsi:BOX17_13615 | -
S-(2,2-Dichloro-1-Hydroxy)Ethyl-Glutathione 2,2-Dichloroacetaldehyde-Lyase (Glutathione-Forming) | 2,2-Dichloroacetaldehyde + GSH <=> S-(2,2-Dichloro-1-hydroxy)ethyl glutathione | cytosol | 2.5.1.18 | rin:ACS15_2410 or sar:SAR0971 or thi:THI_2919 or hsi:BOX17_13615 | -
4,5-Dihydro-4-Hydroxy-5-S-Glutathionyl-Benzo[A]Pyrene Glutathione-Lyase (Epoxide-Forming) | Benzo[a]pyrene-4,5-oxide + GSH <=> 4,5-Dihydro-4-hydroxy-5-S-glutathionyl-benzo[a]pyrene | cytosol | 2.5.1.18 | rin:ACS15_2410 or sar:SAR0971 or thi:THI_2919 or hsi:BOX17_13615 | -
2-Bromoacetaldehyde:Glutathione S-(Formylmethyl)Transferase | 2-Bromoacetaldehyde + GSH <=> HBr + S-(Formylmethyl)glutathione + H+ | cytosol | 2.5.1.18 | rin:ACS15_2410 or sar:SAR0971 or thi:THI_2919 or hsi:BOX17_13615 | -
1,2-Dibromoethane:Glutathione Ethylenetransferase | 1,2-Dibromoethane + GSH <=> Glutathione episulfonium ion + H+ + 2 HBr | cytosol | 2.5.1.18 | rin:ACS15_2410 or sar:SAR0971 or thi:THI_2919 or hsi:BOX17_13615 | -
(1R)-Glutathionyl-(2R)-Hydroxy-1,2-Dihydronaphthalene Glutathione-Lyase (Epoxide-Forming) | GSH + (1S,2R)-Naphthalene epoxide <=> (1R)-Glutathionyl-(2R)-hydroxy-1,2-dihydronaphthalene | cytosol | 2.5.1.18 | rin:ACS15_2410 or sar:SAR0971 or thi:THI_2919 or hsi:BOX17_13615 | -
3,4-Dihydro-3-Hydroxy-4-S-Glutathionyl Bromobenzene Glutathione-Lyase (Epoxide-Forming) | Bromobenzene-3,4-oxide + GSH <=> 3,4-Dihydro-3-hydroxy-4-S-glutathionyl bromobenzene | cytosol | 2.5.1.18 | rin:ACS15_2410 or sar:SAR0971 or thi:THI_2919 or hsi:BOX17_13615 | -
1-Nitro-5-Glutathionyl-6-Hydroxy-5,6-Dihydronaphthalene Glutathione-Lyase (Epoxide-Forming) | GSH + 1-Nitronaphthalene-5,6-oxide <=> 1-Nitro-5-glutathionyl-6-hydroxy-5,6-dihydronaphthalene | cytosol | 2.5.1.18 | rin:ACS15_2410 or sar:SAR0971 or thi:THI_2919 or hsi:BOX17_13615 | -
(1R)-Hydroxy-(2R)-Glutathionyl-1,2-Dihydronaphthalene Glutathione-Lyase (Epoxide-Forming) | (1R,2S)-Naphthalene epoxide + GSH <=> (1R)-Hydroxy-(2R)-glutathionyl-1,2-dihydronaphthalene | cytosol | 2.5.1.18 | rin:ACS15_2410 or sar:SAR0971 or thi:THI_2919 or hsi:BOX17_13615 | -
1-Nitro-7-Glutathionyl-8-Hydroxy-7,8-Dihydronaphthalene Glutathione-Lyase (Epoxide-Forming) | GSH + 1-Nitronaphthalene-7,8-oxide <=> 1-Nitro-7-glutathionyl-8-hydroxy-7,8-dihydronaphthalene | cytosol | 2.5.1.18 | rin:ACS15_2410 or sar:SAR0971 or thi:THI_2919 or hsi:BOX17_13615 | -
Trichloroethanol:NAD+ oxidoreductase | Chloral hydrate + NADH + H+ <=> Trichloroethanol + H2O + NAD | cytosol | 1.1.1.1 | bcl:ABC0046 or bcl:ABC3413 or reh:H16_B1699 or bcl:ABC3428 or ene:ENT_01630 or btk:BT9727_3273 | -
bromobenzene-3,4-oxide hydrolase | H2O + Bromobenzene-3,4-oxide <=> Bromobenzene-3,4-dihydrodiol | cytosol | 3.3.2.9 | bcl:ABC1387 | -
(1R,2S)-naphthalene 1,2-oxide hydrolase | H2O + (1R,2S)-Naphthalene epoxide <=> trans-1,2-Dihydronaphthalene-1,2-diol | cytosol | 3.3.2.9 | bcl:ABC1387 | -
epoxide hydrolase | H2O + 2,3-Epoxyaflatoxin B1 <=> Aflatoxin B1 diol | cytosol | 3.3.2.9 | bcl:ABC1387 | -
microsomal epoxide hydrolase | 1a,11b-Dihydro-4,9-dimethylbenz[a]anthra[3,4-b]oxirene + H2O <=> trans-3,4-Dihydro-3,4-dihydroxy-7,12-dimethylbenz[a]anthracene | cytosol | 3.3.2.9 | bcl:ABC1387 | -
(1S,2R)-naphthalene 1,2-oxide hydrolase | H2O + (1S,2R)-Naphthalene epoxide <=> 1,2-Dihydronaphthalene-1,2-diol | cytosol | 3.3.2.9 | bcl:ABC1387 | -
1,2-Dihydronaphthalene-1,2-diol dehydrogenase | 1,2-Dihydronaphthalene-1,2-diol + NADP => 1,2-Naphthalenediol + NADPH + H+ | cytosol | 1.3.1.20 | pkb:B4V02_20495 | -
benzo[a]pyrene-7,8-oxide hydrolase | Benzo[a]pyrene-7,8-oxide + H2O <=> Benzo[a]pyrene-cis-7,8-dihydrodiol | cytosol | 3.3.2.9 | bcl:ABC1387 | -
7,8-dihydro-7-hydroxy-8-S-glutathionyl-benzo[a]pyrene hydrolase | Benzo[a]pyrene-cis-7,8-dihydrodiol + GSH <=> 7,8-Dihydro-7-hydroxy-8-S-glutathionyl-benzo[a]pyrene + H2O | cytosol | 2.5.1.18 | rin:ACS15_2410 or sar:SAR0971 or thi:THI_2919 or hsi:BOX17_13615 | -
1-nitronaphthalene-5,6-oxide hydrolase | H2O + 1-Nitronaphthalene-5,6-oxide <=> 1,2-Dihydro-5-nitro-1,2-naphthalenediol | cytosol | 3.3.2.9 | bcl:ABC1387 | -
microsomal epoxide hydrolase | 7,12-Dimethylbenz[a]anthracene 5,6-oxide + H2O <=> trans-5,6-Dihydro-5,6-dihydroxy-7,12-dimethylbenz[a]anthracene | cytosol | 3.3.2.9 | bcl:ABC1387 | -
bromobenzene-2,3-oxide hydrolase | H2O + Bromobenzene-2,3-oxide <=> Bromobenzene-2,3-dihydrodiol | cytosol | 3.3.2.9 | bcl:ABC1387 | -

Genes: rin:ACS15_2410, sar:SAR0971, thi:THI_2919, hsi:BOX17_13615, bcl:ABC0046, bcl:ABC3413, reh:H16_B1699, bcl:ABC3428, ene:ENT_01630, btk:BT9727_3273, pkb:B4V02_20495, bcl:ABC1387

Subsystem: Metabolism of xenobiotics by cytochrome P450